# Cardiolipin Biosynthesis CL(i-12:0/a-17:0/22:0/i-22:0) (SMP0367109)

Organism: Homo sapiens
Category: Metabolite Pathway / Metabolic

## Reactions among these elements
1. Dihydroxyacetone phosphate + NADH => Glycerol 3-phosphate + NAD; catalysed by Glycerol-3-phosphate dehydrogenase [NAD(+)], cytoplasmic (GPD1)
2. Isododecanoyl-CoA + Glycerol 3-phosphate => Coenzyme A + LysoPA(i-12:0/0:0); catalysed by Glycerol-3-phosphate acyltransferase (GPAM)
3. LysoPA(i-12:0/0:0) + Anteisoheptadecanoyl-CoA => PA(i-12:0/a-17:0) + Coenzyme A; catalysed by 1-Acyl-sn-glycerol-3-phosphate acyltransferase epsilon (AGPAT5)
4. Cytidine triphosphate + PA(i-12:0/a-17:0) => Pyrophosphate + CDP-DG(i-12:0/a-17:0); catalysed by Phosphatidate cytidylyltransferase 2 (CDS2)
5. CDP-DG(i-12:0/a-17:0) + Glycerol 3-phosphate => PGP(i-12:0/a-17:0) + Cytidine monophosphate; catalysed by CDP-diacylglycerol--glycerol-3-phosphate 3-phosphatidyltransferase, mitochondrial (PGS1)

## Proteins
Glycerol-3-phosphate dehydrogenase [NAD(+)], cytoplasmic (GPD1, P21695); 1-Acyl-sn-glycerol-3-phosphate acyltransferase epsilon (AGPAT5, Q9NUQ2); Phosphatidate cytidylyltransferase 2 (CDS2, O95674); CDP-diacylglycerol--glycerol-3-phosphate 3-phosphatidyltransferase, mitochondrial (PGS1, Q32NB8); Phosphatidylglycerophosphatase and protein-tyrosine phosphatase 1 (PTPMT1, Q8WUK0); Cardiolipin synthase (CRLS1, Q9UJA2); Glycerol-3-phosphate acyltransferase

## Genes in the diagram
GPAM

## Metabolites
Anteisoheptadecanoyl-CoA; CDP-DG(i-12:0/a-17:0); Coenzyme A; Cytidine monophosphate; Cytidine triphosphate; Dihydroxyacetone phosphate; Glycerol 3-phosphate; Hydrogen Ion; Isododecanoyl-CoA; LysoPA(i-12:0/0:0); NAD; NADH; PA(i-12:0/a-17:0); PG(16:0/16:0); PGP(i-12:0/a-17:0); Phosphate; Pyrophosphate; Water

## Description
Cardiolipin (CL) is an important component of the inner mitochondrial membrane where it constitutes about 20% of the total lipid composition. It is essential for the optimal function of numerous enzymes that are involved in mitochondrial energy metabolism (Wikipedia). Cardiolipin biosynthesis occurs mainly in the mitochondria, but there also exists an alternative synthesis route for CDP-diacylglycerol that takes place in the endoplasmic reticulum. This second route may supplement this pathway. All membrane-localized enzymes are coloured dark green in the image. First, dihydroxyacetone phosphate (or glycerone phosphate) from glycolysis is used by the cytosolic enzyme glycerol-3-phosphate dehydrogenase [NAD(+)] to synthesize sn-glycerol 3-phosphate. Second, the mitochondrial outer membrane enzyme glycerol-3-phosphate acyltransferase esterifies an acyl-group to the sn-1 position of sn-glycerol 3-phosphate to form 1-acyl-sn-glycerol 3-phosphate (lysophosphatidic acid or LPA). Third, the enzyme 1-acyl-sn-glycerol-3-phosphate acyltransferase converts LPA into phosphatidic acid (PA or 1,2-diacyl-sn-glycerol 3-phosphate) by esterifying an acyl-group to the sn-2 position of the glycerol backbone. PA is then transferred to the inner mitochondrial membrane to continue cardiolipin synthesis. Fourth, magnesium-dependent phosphatidate cytidylyltransferase catalyzes the conversion of PA into CDP-diacylglycerol. Fifth, CDP-diacylglycerol--glycerol-3-phosphate 3-phosphatidyltransferase synthesizes phosphatidylglycerophosphate (PGP). Sixth, phosphatidylglycerophosphatase and protein-tyrosine phosphatase dephosphorylates PGP to form phosphatidylglycerol (PG). Last, cardiolipin synthase catalyzes the synthesis of cardiolipin by transferring a phosphatidyl group from a second CDP-diacylglycerol to PG. It requires a divalent metal cation cofactor.

## References
PMID 16678169, PMID 21173190, PMID 22409430, PMID 16460752, PMID 24549054, PMID 7772607, PMID 14702039, PMID 17974005